Organism: Homo sapiens
Category: Metabolic

Summary:
A triglyceride (TG, triacylglycerol, TAG, or triacylglyceride) is an ester derived from glycerol and three fatty acids. Triglycerides are the main constituents of body fat in humans and other animals, as well as vegetable fat. They are also present in the blood to enable the bidirectional transference of adipose fat and blood glucose from the liver, and are a major component of human skin oils. (Wikipedia) De novo biosynthesis of triglycerides is also known as the phosphatidic acid pathway, and it is mainly associated with the liver and adipose tissue. All membrane-localized enzymes are coloured dark green in the image. First, dihydroxyacetone phosphate (or glycerone phosphate) from glycolysis is used by the cytosolic enzyme glycerol-3-phosphate dehydrogenase [NAD(+)] to synthesize sn-glycerol 3-phosphate. Second, the mitochondrial outer membrane enzyme glycerol-3-phosphate acyltransferase esterifies an acyl-group to the sn-1 position of sn-glycerol 3-phosphate to form 1-acyl-sn-glycerol 3-phosphate (lysophosphatidic acid or LPA). The next three steps are localized to the endoplasmic reticulum membrane. The enzyme 1-acyl-sn-glycerol-3-phosphate acyltransferase converts LPA into phosphatidic acid (1,2-diacyl-sn-glycerol 3-phosphate) by esterifying an acyl-group to the sn-2 position of the glycerol backbone. Next, magnesium-dependent phosphatidate phosphatase catalyzes the conversion of phosphatidic acid into diacylglycerol. Last, the enzyme diacylglycerol O-acyltransferase synthesizes triacylglycerol from diacylglycerol and a fatty acyl-CoA.

Proteins:
Glycerol-3-phosphate acyltransferase 1, mitochondrial (GPAM, Q9HCL2); Glycerol-3-phosphate dehydrogenase [NAD(+)], cytoplasmic (GPD1, P21695); 1-acyl-sn-glycerol-3-phosphate acyltransferase alpha (AGPAT1, Q99943); Diacylglycerol O-acyltransferase 1 (DGAT1, O75907); Phosphatidate phosphatase LPIN1 (LPIN1, Q14693)

Metabolites:
Coenzyme A; DG(20:0/i-14:0/0:0); Dihydroxyacetone phosphate; Eicosanoyl-CoA; Glycerol 3-phosphate; Hydrogen Ion; Isotetradecanoyl-CoA; LPA(20:0/0:0); NAD; NADH; PA(20:0/i-14:0); Palmityl-CoA; Phosphate; TG(20:0/i-14:0/16:0); Water

Reactions and transport:
1. NADH + Dihydroxyacetone phosphate + Hydrogen Ion => NAD + Glycerol 3-phosphate; enzyme: Glycerol-3-phosphate dehydrogenase [NAD(+)], cytoplasmic (GPD1)
2. Eicosanoyl-CoA + Glycerol 3-phosphate => Coenzyme A + LPA(20:0/0:0); enzyme: Glycerol-3-phosphate acyltransferase 1, mitochondrial (GPAM)
3. LPA(20:0/0:0) + Isotetradecanoyl-CoA => Coenzyme A + PA(20:0/i-14:0); enzyme: 1-acyl-sn-glycerol-3-phosphate acyltransferase alpha (AGPAT1)
4. Water + PA(20:0/i-14:0) => DG(20:0/i-14:0/0:0) + Phosphate; enzyme: Phosphatidate phosphatase LPIN1 (LPIN1)
5. DG(20:0/i-14:0/0:0) + Palmityl-CoA => Coenzyme A + TG(20:0/i-14:0/16:0); enzyme: Diacylglycerol O-acyltransferase 1 (DGAT1)

Linked pathways:
Glycolysis via Dihydroxyacetone phosphate

References:
PMID 18238778, PMID 21873652, PMID 16214399, PMID 8944226, PMID 24549054, PMID 7772607, PMID 14702039, PMID 17974005

Pathway: De Novo Triacylglycerol Biosynthesis TG(20:0/i-14:0/16:0) (SMP0034133, PW035035)